# Homologous recombination - Cyanobacterium sp. IPPAS B-1200
KEGG pathway cyr03440
Organism: Cyanobacterium sp. IPPAS B-1200 (Prokaryotes > Bacteria > Cyanobacteriota > Cyanobacterium)
Derived from the reference map by orthology, which does not show that the pathway is active here.
Only part of this genome's gene assignments is listed here.
Class: Genetic Information Processing > Replication and repair

Homologous recombination (HR) is essential for the accurate repair of DNA double-strand breaks (DSBs), potentially lethal lesions. HR takes place in the late S-G2 phase of the cell cycle and involves the generation of a single-stranded region of DNA, followed by strand invasion, formation of a Holliday junction, DNA synthesis using the intact strand as a template, branch migration and resolution. It is investigated that RecA/Rad51 family proteins play a central role. The breast cancer susceptibility protein Brca2 and the RecQ helicase BLM (Bloom syndrome mutated) are tumor suppressors that maintain genome integrity, at least in part, through HR.

[Genes]
* dnaB (A5482_005855): replicative DNA helicase [K02314; EC 5.6.2.3]
* dnaG (A5482_010190): DNA primase [K02316; EC 2.7.7.101]
* polA (A5482_006995): DNA polymerase I [K02335; EC 2.7.7.7]
* dnaN (A5482_007155): DNA polymerase III subunit beta [K02338; EC 2.7.7.7]
* holA (A5482_003205): DNA polymerase III subunit delta [K02340; EC 2.7.7.7]
* dnaX (A5482_011375): DNA polymerase III subunit gamma/tau [K02343; EC 2.7.7.7]
* sbcD (A5482_011890): DNA repair protein SbcD/Mre11 [K03547]
* ruvB (A5482_003000): holliday junction DNA helicase RuvB [K03551; EC 5.6.2.4]
* recA (A5482_012980): recombination protein RecA [K03553]
* recO (A5482_001520): DNA repair protein RecO (recombination protein O) [K03584]
* recF (A5482_005845): DNA replication and repair protein RecF [K03629]
* recN (A5482_002235): DNA repair protein RecN (Recombination protein N) [K03631]
* recQ (A5482_008075): DNA helicase RecQ [K03654; EC 5.6.2.4]
* recG (A5482_001115): ATP-dependent DNA helicase RecG [K03655; EC 5.6.2.4]
* priA (A5482_007570): primosomal protein N' (replication factor Y) (superfamily II helicase) [K04066; EC 5.6.2.4]
* recJ (A5482_013430): single-stranded-DNA-specific exonuclease [K07462; EC 3.1.-.-]
* recJ (A5482_013715): single-stranded-DNA-specific exonuclease [K07462; EC 3.1.-.-]
